Valine, leucine, and isoleucine metabolism in Shigella sonnei Ss046
Subsystem of AGORA2 Shigella sonnei Ss046, a genome-scale metabolic model of Shigella sonnei Ss046, version 2.01. It holds 28 reactions and 29 genes.

- (R)-2,3-Dihydroxy-3-methylbutanoate => 3-methyl-2-oxobutanoate + H2O in the cytosol. dihydroxy-acid dehydratase (2,3-dihydroxy-3-methylbutanoate) (EC 4.2.1.9), encoded by 300269.12.4686.peg.
- 3-Carboxy-3-hydroxy-4-methylpentanoate + CoA + H+ <=> 3-methyl-2-oxobutanoate + Acetyl-CoA + H2O in the cytosol. 3-methyl-2-oxobutanoate synthase (EC 2.3.3.13, 4.1.3.12), encoded by 300269.12.99.peg.
- 2-Oxoglutarate + L-valine <=> 3-methyl-2-oxobutanoate + L-glutamate in the cytosol. Valine Transaminase (EC 2.6.1.42, 2.6.1.6), encoded by 300269.12.4685_18.peg.
- 2-Oxoglutarate + L-isoleucine <=> 3-methyl-2-oxopentanoate + L-glutamate in the cytosol. Isoleucine Transaminase (EC 2.6.1.42), encoded by 300269.12.4685_18.peg.
- 3-methyl-2-oxopentanoate + CoA + NAD+ => 2-methylbutanoyl-CoA(4-) + CO2 + NADH in the cytosol. 2-oxoisovalerate dehydrogenase (acylating; 3-methyl-2-oxopentanoate) (EC 1.2.1.25), no gene assigned.
- 2 2-methylbutanoyl-CoA(4-) + O2 => 2 2-methylcrotonoyl-CoA(4-) + 2 H2O in the cytosol. (S)-2-methylbutanoyl-CoA:oxygen 2,3-oxidoreductase (EC 1.3.8.1), encoded by g.720.peg.2005.
- 2-Oxoglutarate + L-leucine <=> 4-methyl-2-oxopentanoate + L-glutamate in the cytosol. Leucine Transaminase (EC 2.6.1.42, 2.6.1.6, 2.6.1.67), encoded by 300269.12.4685_18.peg.
- 4-methyl-2-oxopentanoate + CoA + NAD+ <=> CO2 + Isovaleryl-CoA + NADH in the cytosol. 2-oxoisovalerate dehydrogenase (acylating; 4-methyl-2-oxopentaoate) (EC 1.2.1.25), no gene assigned.
- 3-hydroxy-2-methylpropanoate + NAD+ => 2-methyl-3-oxopropanoate + H+ + NADH in the cytosol. 3 hydroxyisobutyrate dehydrogenase (EC 1.1.1.31), encoded by g.720.peg.2428 or g.720.peg.4113.
- D-erythro-3-Methylmalate + NAD+ => 2-Oxobutanoate + CO2 + NADH in the cytosol. (2R,3S)-3-methylmalate:NAD+ oxidoreductase, encoded by 300269.12.98.peg.
- 2-Oxobutanoate + Hydroxy ethyl Thiamin diphosphate <=> (S)-2-Aceto-2-hydroxybutanoate + Thiamine diphosphate in the cytosol. (S)-2-Aceto-2-hydroxybutanoate pyruvate-lyase (carboxylating) (EC 2.2.1.6), encoded by 300269.12.102_6.peg or 300269.12.103_7.peg or 300269.12.4305_7.peg or 300269.12.4306_6.peg or 300269.12.4683_6.peg or 300269.12.4684_7.peg.
- (S)-2-Aceto-2-hydroxybutanoate <=> (R)-3-Hydroxy-3-methyl-2-oxopentanoate in the cytosol. (S)-2-Aceto-2-hydroxybutanoate isomerase (EC 1.1.1.86, 5.4.99.3), encoded by g.720.peg.4769 or g.720.peg.4769.
- (R)-2,3-Dihydroxy-3-methylpentanoate + NADP+ <=> (R)-3-Hydroxy-3-methyl-2-oxopentanoate + H+ + NADPH in the cytosol. (R)-2,3-Dihydroxy-3-methylpentanoate:NADP+ oxidoreductase (EC 1.1.1.86), encoded by g.720.peg.4769 or g.720.peg.4769.
- (S)-2-Aceto-2-hydroxybutanoate + H+ + NADPH <=> (R)-2,3-Dihydroxy-3-methylpentanoate + NADP+ in the cytosol. ketol-acid reductoisomerase (2-Acetolactate) (EC 1.1.1.86), encoded by 300269.12.4689.peg.
- (R)-2,3-Dihydroxy-3-methylpentanoate => 3-methyl-2-oxopentanoate + H2O in the cytosol. Dihydroxy-acid dehydratase (2,3-dihydroxy-3-methylpentanoate) (EC 4.2.1.9), encoded by 300269.12.4686.peg.
- H+ + Pyruvate + Thiamine diphosphate => CO2 + Hydroxy ethyl Thiamin diphosphate in the cytosol. pyruvatethiamin diphosphate acetaldehydetransferase (EC 2.2.1.6), encoded by 300269.11.peg.4164 or 300269.11.peg.4165 or 300269.11.peg.4536 or 300269.11.peg.4537 or 300269.11.peg.94 or 300269.11.peg.95.
- (S)-2-Acetolactate + Thiamine diphosphate <=> Hydroxy ethyl Thiamin diphosphate + Pyruvate in the cytosol. 2-Acetolactate pyruvate-lyase (carboxylating) (EC 2.2.1.6), encoded by 300269.12.102_6.peg or 300269.12.103_7.peg or 300269.12.4305_7.peg or 300269.12.4306_6.peg or 300269.12.4683_6.peg or 300269.12.4684_7.peg.
- S-Acetyldihydrolipoamide + Thiamine diphosphate => Hydroxy ethyl Thiamin diphosphate + lipoamide in the cytosol. Lipoamide synthase (EC 1.2.4.1), encoded by g.720.peg.630.
- 3-Carboxy-2-hydroxy-4-methylpentanoate + NAD+ <=> 3-Carboxy-4-methyl-2-oxopentanoate + H+ + NADH in the cytosol. 3-isopropylmalate dehydrogenase (EC 1.1.1.85), encoded by 300269.12.98.peg.
- 3-Carboxy-4-methyl-2-oxopentanoate + H+ => 4-methyl-2-oxopentanoate + CO2 in the cytosol. 2-Oxo-4-methyl-3-carboxypentanoate decarboxylation (EC 1.1.1.85), no gene assigned.
- 3-Carboxy-2-hydroxy-4-methylpentanoate <=> 2-Isopropylmaleate + H2O in the cytosol. 3-isopropylmalate dehydratase (EC 4.2.1.33), encoded by 300269.12.96_16.peg or 300269.12.97_15.peg.
- 2-Isopropylmaleate + H2O <=> 3-Carboxy-3-hydroxy-4-methylpentanoate in the cytosol. 2-isopropylmalate hydratase (EC 4.2.1.33), encoded by 300269.12.96_16.peg or 300269.12.97_15.peg.
- (R)-2,3-Dihydroxy-3-methylbutanoate + NADP+ <=> (S)-2-Acetolactate + H+ + NADPH in the cytosol. ketol-acid reductoisomerase (2,3-dihydroxy-3-methylbutanoate) (EC 1.1.1.86), encoded by 300269.12.4689.peg.
- (S)-2-Acetolactate <=> 2-Oxo-3-hydroxyisovalerate in the cytosol. (S)-2-Acetolactate isomerase (EC 5.4.99.3, 1.1.1.86), encoded by 300269.12.4689.peg.
- (R)-2,3-Dihydroxy-3-methylbutanoate + NADP+ <=> 2-Oxo-3-hydroxyisovalerate + H+ + NADPH in the cytosol. ketol-acid reductoisomerase (2,3-dihydroxy-3-methylbutanoate) (EC 1.1.1.86), encoded by 300269.12.4689.peg.
- 2-methylacetoacetyl-CoA(4-) + CoA => Acetyl-CoA + Propanoyl-CoA in the cytosol. 2-Methylacetyl-CoA thiolase (EC 2.3.1.16), encoded by g.720.peg.2536 or g.720.peg.4966.
- H+ + (S)-methylmalonyl-CoA(5-) => CO2 + Propanoyl-CoA in the cytosol. Methylmalonyl Coenzyme A Decarboxylase (EC 4.1.1.9), encoded by g.720.peg.2271.
- CoA + NAD+ + Propanal => H+ + NADH + Propanoyl-CoA in the cytosol. methylmalonate-semialdehyde dehydrogenase (propanol) (EC 1.2.1.27), encoded by g.720.peg.1512 or g.720.peg.1645.

Genes: g.720.peg.4769, 300269.12.99.peg, 300269.12.102_6.peg, 300269.12.103_7.peg, 300269.12.4305_7.peg, 300269.12.4306_6.peg, 300269.12.4683_6.peg, 300269.12.4684_7.peg, 300269.11.peg.4164, 300269.11.peg.4165, 300269.11.peg.4536, 300269.11.peg.4537, 300269.11.peg.94, 300269.11.peg.95, g.720.peg.2005, 300269.12.4689.peg, 300269.12.4686.peg, g.720.peg.2428, g.720.peg.4113, 300269.12.4685_18.peg, 300269.12.98.peg, 300269.12.96_16.peg, 300269.12.97_15.peg, g.720.peg.630, g.720.peg.2536, g.720.peg.4966, g.720.peg.2271, g.720.peg.1512, g.720.peg.1645